One subsystem of EMBL GEMs Eubacterium saphenum ATCC 49989, a genome-scale metabolic model of Eubacterium saphenum ATCC 49989: 10 reactions and 7 genes.
The model file names no subsystems; reactions are grouped by the subsystem or pathway that their identifiers have in BiGG, VMH, KEGG or MetaCyc, so a group may be only a fragment of its pathway.

1. Aspartate kinase, EC 2.7.2.4
   L-Aspartate + ATP <-> 4-Phospho-L-aspartate + ADP  (cytosol)
   Genes: WP_005837940.1

2. Aspartate-semialdehyde dehydrogenase, EC 1.2.1.11
   L-Aspartate 4-semialdehyde + NADP+ + Phosphate <-> 4-Phospho-L-aspartate + H+ + NADPH  (cytosol)
   Genes: WP_005837926.1

3. Diaminopimelate decarboxylase, EC 4.1.1.20
   Meso-2,6-Diaminoheptanedioate + H+ -> CO2 + L-Lysine  (cytosol)
   Genes: WP_005837915.1

4. Lysine decarboxylase, EC 4.1.1.18
   H+ + L-Lysine -> 1,5-Diaminopentane + CO2  (cytosol)
   Genes: WP_005838431.1

5. Homoserine dehydrogenase (NADPH), EC 1.1.1.3
   L-Homoserine + NADP+ <-> L-Aspartate 4-semialdehyde + H+ + NADPH  (cytosol)
   Genes: WP_005838457.1

6. Homoserine kinase, EC 2.7.1.39
   ATP + L-Homoserine -> ADP + H+ + O-Phospho-L-homoserine  (cytosol)

7. Threonine synthase, EC 4.2.3.1
   H2O + O-Phospho-L-homoserine -> Phosphate + L-Threonine  (cytosol)
   Genes: WP_005838097.1

8. Succinyl-diaminopimelate desuccinylase, EC 3.5.1.18
   H2O + N-Succinyl-LL-2,6-diaminoheptanedioate -> LL-2,6-Diaminoheptanedioate + Succinate  (cytosol)
   Genes: WP_005838543.1

9. Succinyldiaminopimelate transaminase, EC 2.6.1.17
   2-Oxoglutarate + N-Succinyl-LL-2,6-diaminoheptanedioate <-> L-Glutamate + N-Succinyl-2-L-amino-6-oxoheptanedioate  (cytosol)

10. Tetrahydrodipicolinate succinylase, EC 2.3.1.117
   H2O + Succinyl-CoA + 2,3,4,5-Tetrahydrodipicolinate -> CoA + N-Succinyl-2-L-amino-6-oxoheptanedioate  (cytosol)

Subsystem: Threonine and Lysine Metabolism